One subsystem of blankName (SysBioChalmers/Yarrowia_Multifactor), a genome-scale metabolic model of Yarrowia lipolytica CLIB122: 12 reactions and 8 genes.

reaction | equation | compartment | EC | gene rule | PMID
tryptophan transaminase | 2-oxoglutarate + L-tryptophan + 0.027448 prot_Q6C551 => L-glutamate + indole-3-pyruvate | cytoplasm | - | YALI0E20977g | -
tryptophanyl-tRNA synthetase | ATP + L-tryptophan + tRNA(Trp) + 0.561709 prot_Q6CFA0 => diphosphate + AMP + Trp-tRNA(Trp)_C26H31N7O11PR(C5H8O6PR)n | cytoplasm | - | YALI0B08943g | -
tryptophanyl-tRNA synthetase | ATP [mitochondrion] + L-tryptophan [mitochondrion] + tRNA(Trp), mitchondrial [mitochondrion] + 0.462721 prot_Q6CBI6 [cytoplasm] => diphosphate [mitochondrion] + AMP [mitochondrion] + Trp-tRNA(Trp)_C26H31N7O11PR(C5H8O6PR)n [mitochondrion] | several | - | YALI0C18425g | -
L-tryptophan:oxygen 2,3-oxidoreductase (decyclizing) | oxygen + L-tryptophan + 1.35766 prot_Q6C0A4 => N-formyl-L-kynurenine | cytoplasm | - | YALI0F26455g | -
N-formyl-L-kynurenine amidohydrolase | H2O + N-formyl-L-kynurenine + 7.3349 prot_Q6C490 => H+_p+1 + formate + L-kynurenine | cytoplasm | - | YALI0E28787g | -
kynurenine 3-monooxygenase | H+_p+1 + oxygen + NADPH + L-kynurenine + 1.34695 prot_Q6C9M8 => 3-hydroxy-L-kynurenine + H2O + NADP(+) | cytoplasm | - | YALI0D09867g | -
3-hydroxy-L-kynurenine hydrolase | 3-hydroxy-L-kynurenine + H2O + 3.84214 prot_Q6CDM0 => 3-hydroxyanthranilate + L-alanine | cytoplasm | - | YALI0B22902g | -
3-hydroxyanthranilate 3,4-dioxygenase | oxygen + 3-hydroxyanthranilate + 0.217222 prot_Q6CFX1 => H+_p+1 + 2-amino-3-carboxymuconate-6-semialdehyde | cytoplasm | - | YALI0B02852g | -
kynurenine aminotransferase (reversible) | L-alanine + kynurenic acid + 0.00883712 prot_Q6C490 => pyruvate + L-kynurenine | cytoplasm | - | YALI0E28787g | -
kynurenine aminotransferase | pyruvate + L-kynurenine + 0.0677073 prot_Q6C490 => L-alanine + kynurenic acid | cytoplasm | - | YALI0E28787g | -
spontaneous kynurenic acid to quinaldic acid | kynurenic acid => quinaldic acid | cytoplasm | - | - | -
kynureninase | H2O + L-kynurenine + 0.840469 prot_Q6CDM0 => H+_p+1 + L-alanine + anthranilate | cytoplasm | - | YALI0B22902g | -

Subsystem: Tryptophan metabolism